One subsystem of iRM588 (opencobra/m_model_collection), a genome-scale metabolic model of Geobacter sulfurreducens PCA: 3 reactions and 9 genes.
The model file names no subsystems; reactions are grouped by the subsystem or pathway that their identifiers have in BiGG, VMH, KEGG or MetaCyc, so a group may be only a fragment of its pathway.

1. Mercury(II) reductase
   hg2 + nadph <=> h + hg0 + nadp  (cytoplasm)
   Genes: GSU3424

2. Pyruvate synthase
   pyr + coa + fdxo-4:2 <=> fdxr-4:2 + co2 + h + accoa  (cytoplasm)
   Genes: GSU2052 or GSU2053 or GSU0097 or GSU1859 or GSU1860 or GSU1861 or GSU1862

3. Pyruvate,phosphate dikinase., EC 2.7.9.1
   pyr + pi + atp => ppi + pep + h + amp  (cytoplasm)
   Genes: GSU0580

Genes: GSU3424, GSU2052, GSU2053, GSU0097, GSU1859, GSU1860, GSU1861, GSU1862, GSU0580

Subsystem: Central Metabolism